Ascorbate and aldarate metabolism in Cutibacterium acnes SK137
Subsystem of 553199.9 (emmamglass/PATHGENN), a genome-scale metabolic model of Cutibacterium acnes SK137. It holds 3 reactions and 5 genes.
The model file names no subsystems; reactions are grouped by the subsystem or pathway that their identifiers have in BiGG, VMH, KEGG or MetaCyc, so a group may be only a fragment of its pathway.
The model names genes by KEGG entries, such as pak:HMPREF0675_3482. These are probably homologs, not this organism's own genes.

reaction | equation | compartment | EC | gene rule | PMID
rxn07486_c: rxn07486 | L-Ascorbate + Protein N-pros-phosphohistidine ⇌ L-Ascorbate 6-phosphate + Protein histidine | cytosol | 2.7.1.69 | pak:HMPREF0675_3482 or ocn:CUC15_17000 or pak:HMPREF0675_3483 | -
rxn07492_c: L-ascorbate 6-phosphate lactonase | L-Ascorbate 6-phosphate + H2O ⇌ 3-keto-L-gulonate-6-phosphate | cytosol | 3.1.1.- | hra:EI982_08170 | -
rxn02122_c: D-Glucuronolactone:NAD+ oxidoreductase | Glucurone + 2 H2O + NAD ⇌ D-Glucarate + NADH + 3 H+ | cytosol | 1.2.1.3 | sld:T261_0279 | -